Generic genome-scale metabolic model of Homo sapiens (QuantitativeBiology/ai-hackathon-humangem): Glutathione metabolism
Organism: Homo sapiens
17 reactions and 32 genes.

1. S-(hydroxymethyl)glutathione dehydrogenase, EC 1.1.1.284
   formylglutathione + H+ + NADH <-> hydroxymethylglutathione + NAD+  (cytosol)
   Genes: ADH5
   Evidence: PMID 18288723
   Rhea 19985; KEGG R06983; MetaNetX MNXR146812

2. S-Formylglutathione hydrolase, EC 3.1.2.12
   formylglutathione + H2O -> formate + GSH + H+  (cytosol)
   Genes: ESD
   Evidence: PMID 18288723
   Rhea 14961; KEGG R00527; MetaNetX MNXR104357

3. glutathione:hydrogen-peroxide oxidoreductase, EC 1.11.1.9, 1.11.1.24, 1.11.1.25, 1.11.1.26, 1.11.1.27, 1.11.1.28, 1.11.1.29
   2 GSH + H2O2 -> GSSG + 2 H2O  (cytosol)
   Genes: GPX7 or PRDX1 or PRDX6 or PRDX5 or GPX8 or PRDX3 or GPX4 or PRDX2 or GPX2 or GPX6 or GPX3 or GPX5 or GPX1
   Evidence: PMID 12427732, 2229017, 25178, 28781, 4209402, 6882790, 7437054
   Rhea 16834, 16833; KEGG R00274; MetaNetX MNXR100446

4. glutathione:NAD+ oxidoreductase, EC 1.8.1.7
   GSSG + H+ + NADH -> 2 GSH + NAD+  (cytosol)
   Genes: GSR
   Evidence: PMID 10781871, 12821209, 237878, 31912, 4380255, 8981046, 9621574
   Rhea 75699; KEGG R00094; MetaNetX MNXR100097

5. glutathione gamma-glutamylaminopeptidase, EC 2.3.2.2, 3.4.11.4
   GSH + H2O -> cys-gly + glutamate  (cytosol)
   Genes: GGT5 or GGT1 or GGTLC2 or GGT7 or GGT6 or GGTLC3
   Evidence: PMID 1968061, 3511062
   Rhea 28807; KEGG R00494; MetaNetX MNXR100136

6. L-cysteinylglycine dipeptidase, EC 3.4.11.1, 3.4.11.2
   cys-gly + H2O -> cysteine + glycine  (cytosol)
   Genes: LAP3 or NPEPPS or ANPEP
   Evidence: PMID 16189153, 9751082
   Rhea 28783; KEGG R00899; MetaNetX MNXR95828

7. L-glutamate:L-cysteine gamma-ligase (ADP-forming), EC 6.3.2.2
   ATP + cysteine + glutamate -> ADP + gamma-glutamyl-cysteine + H+ + Pi  (cytosol)
   Genes: GCLC and GCLM
   Evidence: PMID 10218110, 10978506
   Rhea 13285; KEGG R00894; MetaNetX MNXR100074

8. gamma-L-glutamyl-L-cysteine:glycine ligase (ADP-forming), EC 6.3.2.3
   ATP + gamma-glutamyl-cysteine + glycine -> ADP + GSH + H+ + Pi  (cytosol)
   Genes: GSS
   Evidence: PMID 10978506, 11080313, 2888673
   Rhea 13558, 13557; KEGG R00497; MetaNetX MNXR100450

9. gamma-glutamyltransferase (alanine), EC 2.3.2.2
   alanine [cytosol] + GSH [cytosol] -> (5-L-glutamyl)-L-amino acid [extracellular] + cys-gly [extracellular]
   Genes: GGT5 or GGT1 or GGTLC2 or GGT7 or GGTLC1 or GGT6
   MetaNetX MNXR100452

10. gamma-glutamylcyclotransferase ((5-L-glutamyl)-L-amino acid), EC 4.3.2.9
   (5-L-glutamyl)-L-amino acid [extracellular] -> 5-oxoproline [cytosol] + alanine [cytosol]
   Genes: GGCT or GGACT
   MetaNetX MNXR143124

11. 5-oxo-L-proline amidohydrolase (ATP-hydrolysing), EC 3.5.2.9
   5-oxoproline + ATP + 2 H2O -> ADP + glutamate + H+ + Pi  (cytosol)
   Genes: OPLAH
   Evidence: PMID 10078874, 9516961
   Rhea 10348; KEGG R00251; MetaNetX MNXR138674

12. L-cysteinylglycine dipeptidase, EC 3.4.11.1, 3.4.11.2
   cys-gly + H2O -> cysteine + glycine  (extracellular)
   Genes: LAP3 or NPEPPS or ANPEP
   Evidence: PMID 16189153, 9751082
   Rhea 28783; KEGG R00899; MetaNetX MNXR95828

13. gamma-glutamylcyclotransferase (gamma-glutamyl-cysteine), EC 4.3.2.9
   gamma-glutamyl-cysteine -> 5-oxoproline + cysteine  (cytosol)
   Genes: GGCT or GGACT
   Evidence: PMID 6137189
   KEGG R02743; MetaNetX MNXR139137

14. glutathione:hydrogen-peroxide oxidoreductase, EC 1.11.1.9, 1.11.1.24, 1.11.1.25, 1.11.1.26, 1.11.1.27, 1.11.1.28, 1.11.1.29
   2 GSH + H2O2 -> GSSG + 2 H2O  (extracellular)
   Genes: GPX7 or PRDX1 or PRDX6 or PRDX5 or GPX8 or GPX4 or PRDX2 or GPX2 or GPX6 or GPX3 or GPX5 or GPX1
   Evidence: PMID 12427732, 2229017, 25178, 28781, 4209402, 6882790, 7437054
   Rhea 16834, 16833; KEGG R00274; MetaNetX MNXR100446

15. glutathione gamma-glutamylaminopeptidase, EC 2.3.2.2, 3.4.11.4
   GSH + H2O -> cys-gly + glutamate  (extracellular)
   Genes: GGT5 or GGT1 or GGTLC2 or GGT7 or GGT6 or GGTLC3
   Evidence: PMID 1968061, 3511062
   Rhea 28807; KEGG R00494; MetaNetX MNXR100136

16. glutathione:NAD+ oxidoreductase, EC 1.8.1.7
   GSSG + H+ + NADH -> 2 GSH + NAD+  (mitochondria)
   Genes: GSR
   Evidence: PMID 10781871, 12821209, 237878, 31912, 4380255, 8981046, 9621574
   Rhea 75699; KEGG R00094; MetaNetX MNXR100097

17. glutathione:hydrogen-peroxide oxidoreductase, EC 1.11.1.9, 1.11.1.24, 1.11.1.25, 1.11.1.26, 1.11.1.27, 1.11.1.28, 1.11.1.29
   2 GSH + H2O2 -> GSSG + 2 H2O  (mitochondria)
   Genes: GPX7 or PRDX1 or PRDX6 or PRDX5 or GPX8 or PRDX3 or GPX4 or PRDX2 or GPX2 or GPX6 or GPX3 or GPX5 or GPX1
   Evidence: PMID 12427732, 2229017, 25178, 28781, 4209402, 6882790, 7437054
   Rhea 16834, 16833; KEGG R00274; MetaNetX MNXR100446